# Cardiolipin Biosynthesis CL(18:4(6Z,9Z,12Z,15Z)/18:0/16:1(9Z)/22:6(4Z,7Z,10Z,13Z,16Z,19Z)) (SMP0660060)

Organism: Rattus norvegicus
Category: Metabolite Pathway / Metabolic

## Summary
Cardiolipin (CL) is an important component of the inner mitochondrial membrane where it constitutes about 20% of the total lipid composition. It is essential for the optimal function of numerous enzymes that are involved in mitochondrial energy metabolism (Wikipedia). Cardiolipin biosynthesis occurs mainly in the mitochondria, but there also exists an alternative synthesis route for CDP-diacylglycerol that takes place in the endoplasmic reticulum. This second route may supplement this pathway. All membrane-localized enzymes are coloured dark green in the image. First, dihydroxyacetone phosphate (or glycerone phosphate) from glycolysis is used by the cytosolic enzyme glycerol-3-phosphate dehydrogenase [NAD(+)] to synthesize sn-glycerol 3-phosphate. Second, the mitochondrial outer membrane enzyme glycerol-3-phosphate acyltransferase esterifies an acyl-group to the sn-1 position of sn-glycerol 3-phosphate to form 1-acyl-sn-glycerol 3-phosphate (lysophosphatidic acid or LPA). Third, the enzyme 1-acyl-sn-glycerol-3-phosphate acyltransferase converts LPA into phosphatidic acid (PA or 1,2-diacyl-sn-glycerol 3-phosphate) by esterifying an acyl-group to the sn-2 position of the glycerol backbone. PA is then transferred to the inner mitochondrial membrane to continue cardiolipin synthesis. Fourth, magnesium-dependent phosphatidate cytidylyltransferase catalyzes the conversion of PA into CDP-diacylglycerol. Fifth, CDP-diacylglycerol--glycerol-3-phosphate 3-phosphatidyltransferase synthesizes phosphatidylglycerophosphate (PGP). Sixth, phosphatidylglycerophosphatase and protein-tyrosine phosphatase dephosphorylates PGP to form phosphatidylglycerol (PG). Last, cardiolipin synthase catalyzes the synthesis of cardiolipin by transferring a phosphatidyl group from a second CDP-diacylglycerol to PG. It requires a divalent metal cation cofactor.

## References
PMID 15057822, PMID 22673903, PMID 15489334, PMID 15632090